Pathway: Metabolic pathways - Gluconobacter oxydans DSM 3504 (part 5 of 6)
KEGG pathway goy01100
Organism: Gluconobacter oxydans DSM 3504 (Prokaryotes > Bacteria > Alphaproteobacteria > Gluconobacter)
Projected from a reference pathway through KEGG orthologs, so not all of it need apply to this organism.

Further reactions
Pantetheine 4'-phosphate <=> Dephospho-CoA. Dephospho-CoA + H2O <=> Pantetheine 4'-phosphate + AMP (R03036, EC 3.6.1.9). Catalysed by nucleoside triphosphate diphosphatase: mazG (GLS_c15590).
2,5-Dichloro-4-oxohex-2-enedioate <=> 2,5-Dichloro-carboxymethylenebut-2-en-4-olide. 2,5-Dichloro-carboxymethylenebut-2-en-4-olide + H2O <=> 2,5-Dichloro-4-oxohex-2-enedioate (R06835, EC 3.1.1.45). Catalysed by carboxymethylenebutenolidase: GLS_c20140.
L-Glutamate <=> L-Glutamine. L-Glutamine + H2O <=> L-Glutamate + Ammonia (R00256, EC 3.5.1.2, 6.3.5.5). Catalysed by glutaminase: glsA (GLS_c21770); carbamoyl-phosphate synthase large subunit: carB; carbamoyl-phosphate synthase small subunit: carA; phosphoribosylformylglycinamidine synthase subunit PurQ / glutaminase: purQ.
L-Glutamate <=> D-Glutamate (R00260, EC 5.1.1.3). Catalysed by glutamate racemase: murI (GLS_c21100).
2-Oxoglutarate <=> L-Glutamate. 2 L-Glutamate + NADP+ <=> L-Glutamine + 2-Oxoglutarate + NADPH + H+ (R00114, EC 1.4.1.13). Catalysed by glutamate synthase (NADPH) large chain: gltB; glutamate synthase (NADPH) small chain: gltD.
L-Glutamate <=> (S)-1-Pyrroline-5-carboxylate. (S)-1-Pyrroline-5-carboxylate + NAD+ + 2 H2O <=> L-Glutamate + NADH + H+ (R00707, EC 1.2.1.88). Catalysed by RHH-type transcriptional regulator, proline utilization regulon repressor / proline dehydrogenase / delta 1-pyrroline-5-carboxylate dehydrogenase: putA.
Glyoxylate <=> Glycolate. Glycolate + NADP+ <=> Glyoxylate + NADPH + H+ (R00465, EC 1.1.1.79). Catalysed by glyoxylate/hydroxypyruvate reductase: ghrA.
(4R)-4-Hydroxy-2-oxoglutarate <=> L-erythro-4-Hydroxyglutamate. L-erythro-4-Hydroxyglutamate + 2-Oxoglutarate <=> (4R)-4-Hydroxy-2-oxoglutarate + L-Glutamate (R05052, EC 2.6.1.1). Catalysed by aspartate aminotransferase: aatA1, aatA2.
L-erythro-4-Hydroxyglutamate <=> L-1-Pyrroline-3-hydroxy-5-carboxylate. L-1-Pyrroline-3-hydroxy-5-carboxylate + NAD+ + 2 H2O <=> L-erythro-4-Hydroxyglutamate + NADH + H+ (R04444, EC 1.2.1.88). Catalysed by RHH-type transcriptional regulator, proline utilization regulon repressor / proline dehydrogenase / delta 1-pyrroline-5-carboxylate dehydrogenase: putA.
L-erythro-4-Hydroxyglutamate <=> L-1-Pyrroline-3-hydroxy-5-carboxylate. L-1-Pyrroline-3-hydroxy-5-carboxylate + NADP+ + 2 H2O <=> L-erythro-4-Hydroxyglutamate + NADPH + H+ (R04445, EC 1.2.1.88). Catalysed by RHH-type transcriptional regulator, proline utilization regulon repressor / proline dehydrogenase / delta 1-pyrroline-5-carboxylate dehydrogenase: putA.
L-erythro-4-Hydroxyglutamate <=> L-4-Hydroxyglutamate semialdehyde. L-erythro-4-Hydroxyglutamate + NADH + H+ <=> L-4-Hydroxyglutamate semialdehyde + NAD+ + H2O (R05051, EC 1.2.1.88). Catalysed by RHH-type transcriptional regulator, proline utilization regulon repressor / proline dehydrogenase / delta 1-pyrroline-5-carboxylate dehydrogenase: putA.
Glycolaldehyde <=> Glycolate. Glycolaldehyde + NAD+ + H2O <=> Glycolate + NADH + H+ (R01333, EC 1.2.1.21). Catalysed by lactaldehyde dehydrogenase / glycolaldehyde dehydrogenase: aldA (GLS_c18290).
Glycine <=> L-Threonine. L-Threonine <=> Glycine + Acetaldehyde (R00751, EC 4.1.2.48). Catalysed by threonine aldolase: ltaE (GLS_c08770).
alpha-Aminopropiononitrile <=> Alanine. alpha-Aminopropiononitrile + 2 H2O <=> Alanine + Ammonia (R03542, EC 3.5.5.1). Catalysed by nitrilase: GLS_c12310.
gamma-Amino-gamma-cyanobutanoate <=> Glutamate. gamma-Amino-gamma-cyanobutanoate + 2 H2O <=> Glutamate + Ammonia (R01887, EC 3.5.5.1). Catalysed by nitrilase: GLS_c12310.
Acetate <=> Acetyl adenylate. ATP + Acetate <=> Diphosphate + Acetyl adenylate (R00316, EC 6.2.1.1). Catalysed by acetyl-CoA synthetase: acsA.
Acetyl adenylate <=> Acetyl-CoA. Acetyl adenylate + CoA <=> AMP + Acetyl-CoA (R00236, EC 6.2.1.1). Catalysed by acetyl-CoA synthetase: acsA.
alpha-D-Ribose 1,2-cyclic phosphate 5-phosphate <=> D-Ribose 1,5-bisphosphate. alpha-D-Ribose 1,2-cyclic phosphate 5-phosphate + H2O <=> D-Ribose 1,5-bisphosphate (R10205, EC 3.1.4.55). Catalysed by phosphoribosyl 1,2-cyclic phosphate phosphodiesterase: phnP (GLS_c00150).
(S)-Lactate <=> Lactoyl-CoA. Lactoyl-CoA + Propanoate <=> (S)-Lactate + Propanoyl-CoA (R01449, EC 2.8.3.1). Catalysed by propionate CoA-transferase: ydiF (GLS_c22700).
Methylglyoxal <=> Pyruvate. Methylglyoxal + NAD+ + H2O <=> Pyruvate + NADH + H+ (R00203, EC 1.2.1.22). Catalysed by lactaldehyde dehydrogenase / glycolaldehyde dehydrogenase: aldA.
Pyruvate <=> (R)-Lactate. (R)-Lactate + 2 Ferricytochrome c <=> Pyruvate + 2 Ferrocytochrome c + 2 H+ (R00197, EC 1.1.2.4). Catalysed by D-lactate dehydrogenase (cytochrome): GLS_c12610, GLS_c21820.
Pyruvate <=> Acetyl-CoA. Pyruvate + CoA + NAD+ <=> Acetyl-CoA + CO2 + NADH + H+ (R00209, EC 1.2.1.104). Catalysed by pyruvate dehydrogenase E1 component subunit alpha: pdhA (GLS_c24330); pyruvate dehydrogenase E1 component subunit beta: pdhB (GLS_c24340); dihydrolipoyl dehydrogenase: lpd; pyruvate dehydrogenase E2 component (dihydrolipoyllysine-residue acetyltransferase): pdhC (GLS_c24350).
Pyruvate <=> (R)-Lactate. (R)-Lactate + NAD+ <=> Pyruvate + NADH + H+ (R00704, EC 1.1.1.28). Catalysed by D-lactate dehydrogenase (quinone): dld (GLS_c13400).
Pyruvate <=> L-Cysteine. L-Cysteine + H2O <=> Hydrogen sulfide + Pyruvate + Ammonia (R00782, EC 4.4.1.13). Catalysed by cysteine-S-conjugate beta-lyase: metC.
L-Cystine <=> Thiocysteine. L-Cystine + H2O <=> Pyruvate + Ammonia + Thiocysteine (R02408, EC 4.4.1.13). Catalysed by cysteine-S-conjugate beta-lyase: metC.
L-Cysteate <=> 3-Sulfopyruvate. L-Cysteate + 2-Oxoglutarate <=> 3-Sulfopyruvate + L-Glutamate (R02433, EC 2.6.1.1). Catalysed by aspartate aminotransferase: aatA1, aatA2.
D-Alanine <=> D-Alanyl-D-alanine. ATP + 2 D-Alanine <=> ADP + Orthophosphate + D-Alanyl-D-alanine (R01150, EC 6.3.2.4). Catalysed by D-alanine-D-alanine ligase: ddl (GLS_c01870).
Pyruvate <=> Mercaptopyruvate. Mercaptopyruvate + Thioredoxin <=> Hydrogen sulfide + Pyruvate + Thioredoxin disulfide (R03105, EC 2.8.1.2). Catalysed by thiosulfate/3-mercaptopyruvate sulfurtransferase: GLS_c00710.
3-Sulfinylpyruvate <=> 3-Sulfino-L-alanine. 3-Sulfino-L-alanine + 2-Oxoglutarate <=> 3-Sulfinylpyruvate + L-Glutamate (R02619, EC 2.6.1.1). Catalysed by aspartate aminotransferase: aatA1, aatA2.
L-Cysteine + [Enzyme]-cysteine <=> [Enzyme]-S-sulfanylcysteine. [Enzyme]-cysteine + L-Cysteine <=> [Enzyme]-S-sulfanylcysteine + L-Alanine (R07460, EC 2.8.1.7). Catalysed by cysteine desulfurase: nifS (GLS_c15000), iscS (GLS_c15010).
Pyruvate <=> (R)-Lactate. (R)-Lactate + Quinone <=> Pyruvate + Hydroquinone (R11591, EC 1.1.5.12). Catalysed by D-lactate dehydrogenase (quinone): dld.
Mercaptopyruvate <=> L-Cysteine. L-Cysteine + 2-Oxoglutarate <=> Mercaptopyruvate + Glutamate (R00896, EC 2.6.1.1). Catalysed by aspartate aminotransferase: aatA1, aatA2.
Methylglyoxal <=> Hydroxyacetone. Methylglyoxal + NADPH + H+ <=> Hydroxyacetone + NADP+ (R02528, EC 1.1.1.-). Catalysed by NADP-dependent alcohol dehydrogenase: GLS_c22150.
Phosphoenolpyruvate <=> Pyruvate. Nucleoside triphosphate + Pyruvate <=> NDP + Phosphoenolpyruvate (R02320, EC 2.7.1.40). Catalysed by pyruvate kinase: pyk.
2-Oxoglutarate <=> Succinyl-CoA. 2-Oxoglutarate + CoA + NAD+ <=> Succinyl-CoA + CO2 + NADH + H+ (R08549, EC 1.2.1.105). Catalysed by 2-oxoglutarate dehydrogenase E1 component: sucA; dihydrolipoyl dehydrogenase: lpd; 2-oxoglutarate dehydrogenase E2 component (dihydrolipoamide succinyltransferase): sucB.
D-Glutamate <=> D-Glutamine. D-Glutamine + H2O <=> D-Glutamate + Ammonia (R01579, EC 3.5.1.2). Catalysed by glutaminase: glsA; phosphoribosylformylglycinamidine synthase subunit PurQ / glutaminase: purQ.
D-Phenylalanine <=> Phenylpyruvate. D-Phenylalanine + H2O + Quinone <=> Phenylpyruvate + Ammonia + Hydroquinone (R01374, EC 1.4.5.1). Catalysed by D-amino-acid dehydrogenase: dadA1 (GLS_c05200), dadA2 (GLS_c07240).
L-Phenylalanine <=> Phenethylamine. L-Phenylalanine <=> Phenethylamine + CO2 (R00699, EC 4.1.1.28). Catalysed by aromatic-L-amino-acid/L-tryptophan decarboxylase: GLS_c00550.
Mandelonitrile <=> Prunasin. Prunasin + H2O <=> Mandelonitrile + D-Glucose (R02558, EC 3.2.1.21). Catalysed by beta-glucosidase: bglB (GLS_c14150).
Prunasin <=> Amygdalin. Prunasin + D-Glucose <=> Amygdalin + H2O (R02985, EC 3.2.1.21). Catalysed by beta-glucosidase: bglB.
Quercetin <=> Isoquercitrin. Isoquercitrin + H2O <=> Quercetin + beta-D-Glucose (R13065, EC 3.2.1.21). Catalysed by beta-glucosidase: bglB.
D-Ribulose 5-phosphate <=> D-Ribulose. ATP + D-Ribulose <=> ADP + D-Ribulose 5-phosphate (R01526, EC 2.7.1.47). Catalysed by D-ribulokinase: araB (GLS_c23010).
GTP <=> GMP. GTP + H2O <=> GMP + Diphosphate (R00426, EC 3.6.1.9). Catalysed by nucleoside triphosphate diphosphatase: mazG.
GTP <=> Guanosine 3'-diphosphate 5'-triphosphate. ATP + GTP <=> AMP + Guanosine 3'-diphosphate 5'-triphosphate (R00429, EC 2.7.6.5). Catalysed by GTP diphosphokinase / guanosine-3',5'-bis(diphosphate) 3'-diphosphatase: rsh (GLS_c19260).
Guanosine 3'-diphosphate 5'-triphosphate <=> Guanosine 3',5'-bis(diphosphate). Guanosine 3'-diphosphate 5'-triphosphate + H2O <=> Guanosine 3',5'-bis(diphosphate) + Orthophosphate (R03409, EC 3.6.1.11, 3.6.1.40). Catalysed by exopolyphosphatase / guanosine-5'-triphosphate,3'-diphosphate pyrophosphatase: GLS_c20510, GLS_c24070.
Guanosine 3',5'-bis(diphosphate) <=> GDP. Guanosine 3',5'-bis(diphosphate) + H2O <=> GDP + Diphosphate (R00336, EC 3.1.7.2). Catalysed by GTP diphosphokinase / guanosine-3',5'-bis(diphosphate) 3'-diphosphatase: rsh.
GDP <=> GTP. GTP + Pyruvate <=> GDP + Phosphoenolpyruvate (R00430, EC 2.7.1.40). Catalysed by pyruvate kinase: pyk.
GTP <=> 3',5'-Cyclic GMP. GTP <=> 3',5'-Cyclic GMP + Diphosphate (R00434, EC 4.6.1.1). Catalysed by adenylate cyclase: GLS_c21350.
Guanine <=> GMP. GMP + Diphosphate <=> Guanine + 5-Phospho-alpha-D-ribose 1-diphosphate (R01229, EC 2.4.2.22). Catalysed by xanthine phosphoribosyltransferase: gpt (GLS_c02000).
Xanthine <=> Xanthosine 5'-phosphate. Xanthosine 5'-phosphate + Diphosphate <=> Xanthine + 5-Phospho-alpha-D-ribose 1-diphosphate (R02142, EC 2.4.2.22). Catalysed by xanthine phosphoribosyltransferase: gpt.
dGTP <=> dGMP. dGTP + H2O <=> dGMP + Diphosphate (R01855, EC 3.6.1.-). Catalysed by XTP/dITP diphosphohydrolase: GLS_c13650.
dGTP <=> Deoxyguanosine. dGTP + H2O <=> Deoxyguanosine + Triphosphate (R01856, EC 3.1.5.1). Catalysed by dGTPase: GLS_c18720.
Tetrahydrofolate <=> 10-Formyltetrahydrofolate. 10-Formyltetrahydrofolate + H2O <=> Formate + Tetrahydrofolate (R00944, EC 3.5.1.10). Catalysed by formyltetrahydrofolate deformylase: purU (GLS_c21840).
Folinic acid <=> 5,10-Methenyltetrahydrofolate. ATP + Folinic acid + H+ <=> ADP + Orthophosphate + 5,10-Methenyltetrahydrofolate (R02301, EC 6.3.3.2). Catalysed by 5-formyltetrahydrofolate cyclo-ligase: GLS_c02490.
Tetrahydrofolate <=> 10-Formyltetrahydrofolate. L-Methionyl-tRNA + 10-Formyltetrahydrofolate <=> Tetrahydrofolate + N-Formylmethionyl-tRNA (R03940, EC 2.1.2.9). Catalysed by methionyl-tRNA formyltransferase: fmt (GLS_c19530).
Tetrahydrofolate <=> 5,10-Methenyltetrahydrofolate. 5'-Phosphoribosylglycinamide + 5,10-Methenyltetrahydrofolate + H2O <=> 5'-Phosphoribosyl-N-formylglycinamide + Tetrahydrofolate (R04326, EC 2.1.2.2). Catalysed by phosphoribosylglycinamide formyltransferase 1: GLS_c20470.
Thiosulfate <=> Sulfite. Thiosulfate + Cyanide ion <=> Sulfite + Thiocyanate (R01931, EC 2.8.1.1). Catalysed by thiosulfate/3-mercaptopyruvate sulfurtransferase: GLS_c00710.
Adenosine <=> Adenine. Adenosine + Orthophosphate <=> Adenine + alpha-D-Ribose 1-phosphate (R01561, EC 2.4.2.1). Catalysed by purine-nucleoside/S-methyl-5'-thioadenosine phosphorylase / adenosine deaminase: GLS_c12050.
AMP <=> Adenine. AMP + Diphosphate <=> Adenine + 5-Phospho-alpha-D-ribose 1-diphosphate (R00190, EC 2.4.2.7). Catalysed by adenine phosphoribosyltransferase: apt (GLS_c09190).
ATP <=> AMP. ATP + H2O <=> AMP + Diphosphate (R00087, EC 3.6.1.9). Catalysed by nucleoside triphosphate diphosphatase: mazG.
ATP <=> 3',5'-Cyclic AMP. ATP <=> 3',5'-Cyclic AMP + Diphosphate (R00089, EC 4.6.1.1). Catalysed by adenylate cyclase: GLS_c21350.
dATP <=> dADP. dATP + Pyruvate <=> dADP + Phosphoenolpyruvate (R01138, EC 2.7.1.40). Catalysed by pyruvate kinase: pyk.
dADP <=> dAMP. ATP + dAMP <=> ADP + dADP (R01547, EC 2.7.4.3). Catalysed by adenylate kinase: adk.
Deoxyadenosine <=> Deoxyinosine. Deoxyadenosine + H2O <=> Deoxyinosine + Ammonia (R02556, EC 3.5.4.4). Catalysed by adenosine deaminase: GLS_c15530.
L-Methionine <=> L-Methionine S-oxide. L-Methionine + Thioredoxin disulfide + H2O <=> L-Methionine S-oxide + Thioredoxin (R02025, EC 1.8.4.14). Catalysed by L-methionine (R)-S-oxide reductase: ytsP (GLS_c09320).
Cob(I)yrinate a,c diamide <=> Adenosyl cobyrinate a,c diamide. Cob(I)yrinate a,c diamide + ATP <=> Adenosyl cobyrinate a,c diamide + Triphosphate (R05220, EC 2.5.1.17). Catalysed by cob(I)alamin adenosyltransferase: GLS_c02090.
1-(5'-Phosphoribosyl)-5-amino-4-imidazolecarboxamide <=> 5-Amino-4-imidazolecarboxyamide. 1-(5'-Phosphoribosyl)-5-amino-4-imidazolecarboxamide + Diphosphate <=> 5-Amino-4-imidazolecarboxyamide + 5-Phospho-alpha-D-ribose 1-diphosphate (R04378, EC 2.4.2.7). Catalysed by adenine phosphoribosyltransferase: apt.
Hypoxanthine <=> Adenine. Adenine + H2O <=> Hypoxanthine + Ammonia (R01244, EC 3.5.4.2). Catalysed by adenine deaminase: ade (GLS_c18360).
Dimethylallyl diphosphate <=> tRNA containing 6-isopentenyladenosine. Dimethylallyl diphosphate + tRNA adenine <=> Diphosphate + tRNA containing 6-isopentenyladenosine (R01122, EC 2.5.1.75). Catalysed by tRNA dimethylallyltransferase: miaA (GLS_c11550).
D-Fructose <=> D-Fructose 6-phosphate. ATP + D-Fructose <=> ADP + D-Fructose 6-phosphate (R00760, EC 2.7.1.4). Catalysed by fructokinase: GLS_c03050.
D-Fructose 1-phosphate <=> Glycerone phosphate. D-Fructose 1-phosphate <=> Glycerone phosphate + D-Glyceraldehyde (R02568, EC 4.1.2.13). Catalysed by fructose-bisphosphate aldolase, class I: fda; fructose-bisphosphate aldolase, class II: fba.
D-Mannose <=> D-Mannose 6-phosphate. Protein N(pi)-phospho-L-histidine + D-Mannose <=> Protein histidine + D-Mannose 6-phosphate (R02630, EC 2.7.1.191). Catalysed by mannose PTS system EIIA component: GLS_c08980.
alpha-D-Glucose <=> beta-D-Glucose (R01602, EC 5.1.3.3). Catalysed by aldose 1-epimerase: mro.
beta-D-Glucose <=> beta-D-Glucose 6-phosphate. ATP + beta-D-Glucose <=> ADP + beta-D-Glucose 6-phosphate (R01600, EC 2.7.1.2). Catalysed by glucokinase: glk; glucokinase: GLS_c12730.
CTP <=> CMP. CTP + H2O <=> CMP + Diphosphate (R00515, EC 3.6.1.9, 3.6.1.-). Catalysed by nucleoside triphosphate diphosphatase: mazG; nucleoside triphosphate pyrophosphatase: GLS_c10740, GLS_c11070.
Cytidine <=> Uridine. Cytidine + H2O <=> Uridine + Ammonia (R01878, EC 3.5.4.5). Catalysed by cytidine deaminase: GLS_c20580.
CDP <=> CMP. ATP + CMP <=> ADP + CDP (R00512, EC 2.7.4.25). Catalysed by CMP/dCMP kinase: cmk (GLS_c06880).
dCTP <=> dUTP. dCTP + H2O <=> dUTP + Ammonia (R02325, EC 3.5.4.13). Catalysed by dCTP deaminase: dcd (GLS_c09350).
dUDP <=> dUMP. ATP + dUMP <=> ADP + dUDP (R02098, EC 2.7.4.9). Catalysed by dTMP kinase: tmk.
L-Lysine <=> (3S)-3,6-Diaminohexanoate (R00461, EC 5.4.3.2). Catalysed by lysine 2,3-aminomutase: kamA (GLS_c02560).
L-Serine <=> Dehydroalanine. L-Serine <=> Dehydroalanine + H2O (R00590, EC 4.3.1.17). Catalysed by L-serine dehydratase: sdaA.
L-Serine <=> 5,10-Methylenetetrahydromethanopterin. L-Serine + 5,6,7,8-Tetrahydromethanopterin <=> 5,10-Methylenetetrahydromethanopterin + Glycine + H2O (R09099, EC 2.1.2.1). Catalysed by glycine hydroxymethyltransferase: glyA.
Chitobiose <=> N-Acetyl-D-glucosamine. Chitobiose + H2O <=> 2 N-Acetyl-D-glucosamine (R00022, EC 3.2.1.52). Catalysed by hexosaminidase: GLS_c06730.
Uroporphyrinogen I <=> Coproporphyrinogen I. Uroporphyrinogen I <=> Coproporphyrinogen I + 4 CO2 (R04972, EC 4.1.1.37). Catalysed by uroporphyrinogen decarboxylase: hemE.
Heme <=> Heme O. Heme + H2O + trans,trans-Farnesyl diphosphate <=> Heme O + Diphosphate (R07411, EC 2.5.1.141). Catalysed by heme o synthase: ctaB (GLS_c19810).
Hydroxyproline <=> L-1-Pyrroline-3-hydroxy-5-carboxylate. Hydroxyproline + NAD+ <=> L-1-Pyrroline-3-hydroxy-5-carboxylate + NADH + H+ (R03291, EC 1.5.1.2). Catalysed by pyrroline-5-carboxylate reductase: proC.
Hydroxyproline <=> L-1-Pyrroline-3-hydroxy-5-carboxylate. Hydroxyproline + NADP+ <=> L-1-Pyrroline-3-hydroxy-5-carboxylate + NADPH + H+ (R03293, EC 1.5.1.2). Catalysed by pyrroline-5-carboxylate reductase: proC.
alpha-D-Ribose 1-phosphate <=> D-Ribose 5-phosphate (R01057, EC 5.4.2.2). Catalysed by phosphoglucomutase: celB.
UMP <=> UTP. UTP + H2O <=> UMP + Diphosphate (R00662, EC 3.6.1.9, 3.6.1.-). Catalysed by nucleoside triphosphate diphosphatase: mazG; nucleoside triphosphate pyrophosphatase: GLS_c10740, GLS_c11070.
UMP <=> Uracil. UMP + Diphosphate <=> Uracil + 5-Phospho-alpha-D-ribose 1-diphosphate (R00966, EC 2.4.2.9). Catalysed by uracil phosphoribosyltransferase: upp (GLS_c03490).
Riboflavin <=> FMN. FMN + H2O <=> Riboflavin + Orthophosphate (R00548, EC 3.1.3.2). Catalysed by 4-phytase / acid phosphatase: appA (GLS_c11450); acid phosphatase (class A): GLS_c17430.
Thiamin diphosphate <=> Thiamin triphosphate. Thiamin diphosphate + ADP <=> Thiamin triphosphate + AMP (R11319, EC 2.7.4.3). Catalysed by adenylate kinase: adk.
1-Phosphatidyl-D-myo-inositol <=> Inositol 1-phosphate. 1-Phosphatidyl-D-myo-inositol + H2O <=> Inositol 1-phosphate + 1,2-Diacyl-sn-glycerol (R03332, EC 3.1.4.3). Catalysed by phospholipase C: GLS_c10690, plcN (GLS_c22930).
Inositol 1-phosphate <=> myo-Inositol. Inositol 1-phosphate + H2O <=> myo-Inositol + Orthophosphate (R01185, EC 3.1.3.25). Catalysed by myo-inositol-1(or 4)-monophosphatase: suhB1, suhB2.
2,4,6/3,5-Pentahydroxycyclohexanone <=> 3D-3,5/4-Trihydroxycyclohexane-1,2-dione. 2,4,6/3,5-Pentahydroxycyclohexanone <=> 3D-3,5/4-Trihydroxycyclohexane-1,2-dione + H2O (R02782, EC 4.2.1.44). Catalysed by inosose dehydratase: iolE (GLS_c12740).
2-Polyprenyl-6-methoxyphenol <=> 2-Polyprenyl-6-methoxy-1,4-benzoquinone. 2-Polyprenyl-6-methoxyphenol + Oxygen <=> 2-Polyprenyl-6-methoxy-1,4-benzoquinone + H2O (R08773, EC 1.14.13.-). Catalysed by 2-octaprenyl-6-methoxyphenol hydroxylase: GLS_c08330.
2-Polyprenyl-6-methoxy-1,4-benzoquinone <=> 2-Polyprenyl-3-methyl-6-methoxy-1,4-benzoquinone. 2-Polyprenyl-6-methoxy-1,4-benzoquinone + S-Adenosyl-L-methionine <=> 2-Polyprenyl-3-methyl-6-methoxy-1,4-benzoquinone + S-Adenosyl-L-homocysteine (R08774). Catalysed by demethylmenaquinone methyltransferase / 2-methoxy-6-polyprenyl-1,4-benzoquinol methylase: ubiE.
Links Ubiquinol and Ubiquinone. 2 Ubiquinol + Oxygen + 4 H+ <=> 2 Ubiquinone + 2 H2O + 4 H+ (R11325, EC 7.1.1.7). Catalysed by cytochrome bd ubiquinol oxidase subunit I: cydA (GLS_c02990); cytochrome bd ubiquinol oxidase subunit II: cydB (GLS_c03000).
Links Ubiquinol and Ubiquinone. 2 Ubiquinol + Oxygen + 8 H+ <=> 2 Ubiquinone + 2 H2O + 8 H+ (R11335, EC 7.1.1.3). Catalysed by cytochrome o ubiquinol oxidase subunit II: cyaB (GLS_c20290); cytochrome o ubiquinol oxidase subunit I: cyaA (GLS_c20300).
meso-2,6-Diaminoheptanedioate <=> UDP-N-acetylmuramoyl-L-alanyl-gamma-D-glutamyl-meso-2,6-diaminopimelate. ATP + UDP-N-acetylmuramoyl-L-alanyl-D-glutamate + meso-2,6-Diaminoheptanedioate <=> ADP + Orthophosphate + UDP-N-acetylmuramoyl-L-alanyl-gamma-D-glutamyl-meso-2,6-diaminopimelate (R02788, EC 6.3.2.13). Catalysed by UDP-N-acetylmuramoyl-L-alanyl-D-glutamate--2,6-diaminopimelate ligase: murE (GLS_c01790).
UDP-N-acetylmuramoyl-L-alanyl-gamma-D-glutamyl-meso-2,6-diaminopimelate <=> UDP-N-acetylmuramoyl-L-alanyl-D-glutamyl-6-carboxy-L-lysyl-D-alanyl-D-alanine. ATP + UDP-N-acetylmuramoyl-L-alanyl-gamma-D-glutamyl-meso-2,6-diaminopimelate + D-Alanyl-D-alanine <=> ADP + Orthophosphate + UDP-N-acetylmuramoyl-L-alanyl-D-glutamyl-6-carboxy-L-lysyl-D-alanyl-D-alanine (R04617, EC 6.3.2.10). Catalysed by UDP-N-acetylmuramoyl-tripeptide--D-alanyl-D-alanine ligase: murF (GLS_c01800).
UDP-N-acetylmuramoyl-L-alanyl-D-glutamyl-6-carboxy-L-lysyl-D-alanyl-D-alanine <=> Undecaprenyl-diphospho-N-acetylmuramoyl-L-alanyl-D-glutamyl-meso-2,6-diaminopimeloyl-D-alanyl-D-alanine. UDP-N-acetylmuramoyl-L-alanyl-D-glutamyl-6-carboxy-L-lysyl-D-alanyl-D-alanine + di-trans,poly-cis-Undecaprenyl phosphate <=> UMP + Undecaprenyl-diphospho-N-acetylmuramoyl-L-alanyl-D-glutamyl-meso-2,6-diaminopimeloyl-D-alanyl-D-alanine (R05630, EC 2.7.8.13). Catalysed by phospho-N-acetylmuramoyl-pentapeptide-transferase: mraY (GLS_c01810).
Undecaprenyl-diphospho-N-acetylmuramoyl-L-alanyl-D-glutamyl-meso-2,6-diaminopimeloyl-D-alanyl-D-alanine <=> Undecaprenyl-diphospho-N-acetylmuramoyl-(N-acetylglucosamine)-L-alanyl-D-glutamyl-meso-2,6-diaminopimeloyl-D-alanyl-D-alanine. Undecaprenyl-diphospho-N-acetylmuramoyl-L-alanyl-D-glutamyl-meso-2,6-diaminopimeloyl-D-alanyl-D-alanine + UDP-N-acetyl-alpha-D-glucosamine <=> Undecaprenyl-diphospho-N-acetylmuramoyl-(N-acetylglucosamine)-L-alanyl-D-glutamyl-meso-2,6-diaminopimeloyl-D-alanyl-D-alanine + UDP (R05032, EC 2.4.1.227). Catalysed by UDP-N-acetylglucosamine--N-acetylmuramyl-(pentapeptide) pyrophosphoryl-undecaprenol N-acetylglucosamine transferase: murG (GLS_c01840).
UDP-glucose <=> D-Glucose 1-phosphate. UDP-glucose + H2O <=> UMP + D-Glucose 1-phosphate (R00287, EC 3.6.1.9). Catalysed by nucleoside triphosphate diphosphatase: mazG.
D-Glucose <=> Sucrose. D-Glucose + Levan <=> Sucrose + Levan (R05140, EC 2.4.1.10). Catalysed by levansucrase: sacB (GLS_c09570).
UDP-glucose <=> alpha,alpha'-Trehalose 6-phosphate. UDP-glucose + alpha-D-Glucose 6-phosphate <=> UDP + alpha,alpha'-Trehalose 6-phosphate (R02737, EC 2.4.1.15). Catalysed by trehalose 6-phosphate synthase: otsA (GLS_c11880).
alpha,alpha'-Trehalose 6-phosphate <=> alpha,alpha-Trehalose. alpha,alpha'-Trehalose 6-phosphate + H2O <=> alpha,alpha-Trehalose + Orthophosphate (R02778, EC 3.1.3.12). Catalysed by trehalose 6-phosphate phosphatase: otsB (GLS_c11870).
UDP-glucose <=> Cellulose. UDP-glucose + Cellulose <=> UDP + Cellulose (R02889, EC 2.4.1.12). Catalysed by cellulose synthase (UDP-forming): bcsB (GLS_c14310).
Cellobiose <=> D-Glucose. Cellobiose + H2O <=> 2 D-Glucose (R00306, EC 3.2.1.21). Catalysed by beta-glucosidase: bglB.
Cellodextrin <=> Cellobiose. Cellodextrin + (n-2) H2O <=> (n-2) D-Glucose + Cellobiose (R02887, EC 3.2.1.21). Catalysed by beta-glucosidase: bglB.
beta-D-Glucoside <=> D-Glucose. beta-D-Glucoside + H2O <=> D-Glucose + ROH (R03527, EC 3.2.1.21). Catalysed by beta-glucosidase: bglB.
3-Dehydro-L-gulonate <=> 3-Dehydro-L-gulonate 6-phosphate. 3-Dehydro-L-gulonate + ATP <=> 3-Dehydro-L-gulonate 6-phosphate + ADP (R07127, EC 2.7.1.53). Catalysed by L-xylulokinase: lyx (GLS_c23630).
L-Xylulose <=> L-Xylulose 5-phosphate. ATP + L-Xylulose <=> ADP + L-Xylulose 5-phosphate (R01901, EC 2.7.1.53). Catalysed by L-xylulokinase: lyx.
O-Succinyl-L-homoserine <=> L-Homocysteine. O-Succinyl-L-homoserine + Hydrogen sulfide <=> L-Homocysteine + Succinate (R01288, EC 2.5.1.-). Catalysed by O-succinylhomoserine sulfhydrylase: metZ (GLS_c17870).
3-Indoleacetonitrile <=> Indole-3-acetate. 3-Indoleacetonitrile + 2 H2O <=> Indole-3-acetate + Ammonia (R03093, EC 3.5.5.1). Catalysed by nitrilase: GLS_c12310.
3-Hydroxyanthranilate <=> Cinnavalininate. 2 3-Hydroxyanthranilate + 4 Oxygen <=> Cinnavalininate + 2 Superoxide + 2 Hydrogen peroxide + 2 H+ (R02670, EC 1.11.1.6). Catalysed by catalase: katE (GLS_c12070).
Nicotinate D-ribonucleotide <=> Nicotinate. Nicotinate D-ribonucleotide + Diphosphate + ADP + Orthophosphate <=> Nicotinate + 5-Phospho-alpha-D-ribose 1-diphosphate + ATP + H2O + H+ (R01724, EC 6.3.4.21). Catalysed by nicotinate phosphoribosyltransferase: GLS_c18900.
Nicotinate <=> Nicotinamide. Nicotinamide + H2O <=> Nicotinate + Ammonia (R01268, EC 3.5.1.19). Catalysed by nicotinamidase/pyrazinamidase: pncA (GLS_c01960).
Nicotinate D-ribonucleotide <=> Deamino-NAD+. Deamino-NAD+ + H2O <=> AMP + Nicotinate D-ribonucleotide (R03004, EC 3.6.1.9). Catalysed by nucleoside triphosphate diphosphatase: mazG.
NAD+ <=> NADP+. ATP + NAD+ <=> ADP + NADP+ (R00104, EC 2.7.1.23). Catalysed by NAD+ kinase: GLS_c04370.
NAD+ <=> NADP+. NADPH + NAD+ + H+ <=> NADP+ + NADH + H+ (R13176, EC 7.1.1.1). Catalysed by proton-translocating NAD(P)+ transhydrogenase subunit alpha: pntAA (GLS_c03310), pntAB (GLS_c03320); proton-translocating NAD(P)+ transhydrogenase subunit beta: pntB (GLS_c03330).
dGDP <=> dGTP. dGTP + Pyruvate <=> dGDP + Phosphoenolpyruvate (R01858, EC 2.7.1.40). Catalysed by pyruvate kinase: pyk.
dGDP <=> dGMP. ATP + dGMP <=> ADP + dGDP (R02090, EC 2.7.4.8). Catalysed by guanylate kinase: gmk.
dCDP <=> dCMP. ATP + dCMP <=> ADP + dCDP (R01665, EC 2.7.4.25). Catalysed by CMP/dCMP kinase: cmk.
L-Alanine <=> D-Alanine (R00401, EC 5.1.1.1). Catalysed by alanine racemase: alr1 (GLS_c12820), alr2 (GLS_c21730).
Indole <=> L-Tryptophan. L-Serine + Indole <=> L-Tryptophan + H2O (R00674, EC 4.2.1.20). Catalysed by tryptophan synthase alpha chain: trpA; tryptophan synthase beta chain: trpB.
3-Dehydroshikimate <=> Shikimate. Shikimate + PQQ <=> 3-Dehydroshikimate + PQQH2 (R02415, EC 1.1.5.8). Catalysed by quinate dehydrogenase (quinone): quiA1 (GLS_c14360), quiA2 (GLS_c19740).
Pyridoxal phosphate <=> Pyridoxamine phosphate. Pyridoxamine phosphate + H2O + Oxygen <=> Pyridoxal phosphate + Ammonia + Hydrogen peroxide (R00277, EC 1.4.3.5). Catalysed by pyridoxamine 5'-phosphate oxidase: pdxH.
D-Gluconic acid <=> D-Glucono-1,5-lactone. D-Glucono-1,5-lactone + H2O <=> D-Gluconic acid (R01519, EC 3.1.1.17). Catalysed by gluconolactonase: GLS_c15060, GLS_c15110.
D-Glucono-1,5-lactone <=> beta-D-Glucose. beta-D-Glucose + NAD+ <=> D-Glucono-1,5-lactone + NADH + H+ (R01520, EC 1.1.1.47). Catalysed by glucose 1-dehydrogenase: gdh (GLS_c21270).
D-Glucono-1,5-lactone <=> beta-D-Glucose. beta-D-Glucose + NADP+ <=> D-Glucono-1,5-lactone + NADPH + H+ (R01521, EC 1.1.1.47). Catalysed by glucose 1-dehydrogenase: gdh.
D-Glucono-1,5-lactone <=> D-Glucose. D-Glucose + Ubiquinone <=> D-Glucono-1,5-lactone + Ubiquinol (R06620, EC 1.1.5.2). Catalysed by quinoprotein glucose dehydrogenase: GLS_c02870, GLS_c06130, sldA1 (GLS_c09380), gcd1 (GLS_c15580), gcd2 (GLS_c23420), sldA2 (GLS_c23460).
D-Gluconic acid <=> 6-Phospho-D-gluconate. ATP + D-Gluconic acid <=> ADP + 6-Phospho-D-gluconate (R01737, EC 2.7.1.12). Catalysed by gluconokinase: GLS_c18260.
O-Phospho-L-serine <=> L-Cysteine. O-Phospho-L-serine + Hydrogen sulfide <=> L-Cysteine + Orthophosphate (R07274, EC 2.5.1.47). Catalysed by cysteine synthase: cysK, cysB.
Thymidine <=> dTMP. ATP + Thymidine <=> ADP + dTMP (R01567, EC 2.7.1.21). Catalysed by thymidine kinase: tdk (GLS_c02790).
dTTP <=> dTMP. dTTP + H2O <=> dTMP + Diphosphate (R11323, EC 3.6.1.9, 3.6.1.-). Catalysed by nucleoside triphosphate diphosphatase: mazG; nucleoside triphosphate pyrophosphatase: GLS_c10740, GLS_c11070.
7,8-Diaminononanoate <=> 8-Amino-7-(carboxyamino)nonanoate. 7,8-Diaminononanoate + CO2 <=> 8-Amino-7-(carboxyamino)nonanoate (R12933, EC 6.3.3.3). Catalysed by dethiobiotin synthetase: bioD.
Biotin <=> Biotinyl-5'-AMP. ATP + Biotin <=> Diphosphate + Biotinyl-5'-AMP (R01074, EC 6.3.4.15). Catalysed by BirA family transcriptional regulator, biotin operon repressor / biotin---[acetyl-CoA-carboxylase] ligase: GLS_c00860.
Biotinyl-5'-AMP <=> Holo-[carboxylase]. Biotinyl-5'-AMP + Apo-[carboxylase] <=> AMP + Holo-[carboxylase] (R05145, EC 6.3.4.15). Catalysed by BirA family transcriptional regulator, biotin operon repressor / biotin---[acetyl-CoA-carboxylase] ligase: GLS_c00860.
Allantoate <=> (S)-Ureidoglycine. Allantoate + H2O <=> (S)-Ureidoglycine + Ammonia + CO2 (R02423, EC 3.5.3.9). Catalysed by allantoate deiminase: amaB (GLS_c13830).
Urea <=> HCO3-. Urea + 2 H2O <=> HCO3- + 2 Ammonia (R13420, EC 3.5.1.5). Catalysed by urease subunit alpha: ureC (GLS_c16190); urease subunit beta: ureB (GLS_c16180); urease subunit gamma: ureA (GLS_c16170).
HCO3- <=> CO2. HCO3- + H+ <=> CO2 + H2O (R10092, EC 4.2.1.1). Catalysed by carbonic anhydrase: cynT (GLS_c19050).
(S)-Ureidoglycine <=> Glycine. (S)-Ureidoglycine + Glyoxylate <=> Glycine + Oxalureate (R10908, EC 2.6.1.112). Catalysed by (S)-ureidoglycine---glyoxylate transaminase: GLS_c13840.
ADP-glucose <=> D-Glucose 1-phosphate. ADP-glucose + H2O <=> AMP + D-Glucose 1-phosphate (R00951, EC 3.6.1.21). Catalysed by ADP-sugar diphosphatase: GLS_c22810.
L-Ornithine <=> L-Proline. L-Ornithine <=> L-Proline + Ammonia (R00671, EC 4.3.1.12). Catalysed by ornithine cyclodeaminase: arcB (GLS_c16230).
Naringenin <=> Naringenin 7-O-beta-D-glucoside. Naringenin 7-O-beta-D-glucoside + H2O <=> Naringenin + beta-D-Glucose (R13081, EC 3.2.1.21). Catalysed by beta-glucosidase: bglB.
